One subsystem of AGORA2 Streptococcus mutans TCI 145, a genome-scale metabolic model of Streptococcus mutans TCI 145, version 2.01: 5 reactions and 8 genes.

reaction | equation | compartment | EC | gene rule | PMID
Thiamine-Triphosphatase | Water + thiamine(1+) triphosphate(4-) -> proton + hydrogenphosphate + Thiamine diphosphate | cytosol | 3.6.1.28 | hisE | -
thiazole phosphate synthesis | ATP + L-cysteine + 1-deoxy-D-xylulose 5-phosphate + L-tyrosine -> 4-Hydroxy-benzyl alcohol + 4-Methyl-5-(2-phosphoethyl)-thiazole + L-alanine + AMP + Carbon dioxide + Water + proton + Diphosphate | cytosol | - | unknown genes and (K7A_RS0104715 or I6L88_RS04155) and unknown genes | -
Thiamin Pyrophosphokinase (Ec 2.7.6.2) | ATP + Thiamin -> AMP + proton + Thiamine diphosphate | cytosol | 2.7.6.2 | K7A_RS0101560 | -
thiaminase | Water + Thiamin -> 4-Amino-5-hydroxymethyl-2-methylpyrimidine + 4-Methyl-5-(2-hydroxyethyl)-thiazole + proton | cytosol | 3.5.99.2 | K7A_RS0102850 or nagB | -
thiamine-phosphate kinase | ATP + Thiamin monophosphate -> ADP + Thiamine diphosphate | cytosol | 2.7.4.16 | K7A_RS0104165 or WP_002271088.1 | -

Genes: hisE, K7A_RS0104715, I6L88_RS04155, K7A_RS0101560, K7A_RS0102850, nagB, K7A_RS0104165, WP_002271088.1

Subsystem: Thiamine metabolism